Glycerolipid metabolism in Lacticaseibacillus saniviri JCM 17471 = DSM 24301
Subsystem of Lactobacillus saniviri JCM 17471 = DSM 24301 (Tjmoutinho/Lactobacillus), a genome-scale metabolic model of Lacticaseibacillus saniviri JCM 17471 = DSM 24301. It holds 4 reactions and 5 genes.
The model file names no subsystems; reactions are grouped by the subsystem or pathway that their identifiers have in BiGG, VMH, KEGG or MetaCyc, so a group may be only a fragment of its pathway.

reaction | equation | compartment | EC | gene rule | PMID
rxn00762_c: glycerol:NAD+ 2-oxidoreductase | NAD + Glycerol <=> NADH + H+ + Glycerone | cytosol | 1.1.1.6 | (1293598_._4_._peg_._1345 or 1293598_._4_._peg_._2420) or (1293598_._4_._peg_._1345 or 1293598_._4_._peg_._2420) | -
rxn00615_c: ATP:glycerol 3-phosphotransferase | ATP + Glycerol <=> ADP + H+ + Glycerol-3-phosphate | cytosol | 2.7.1.30 | 1293598_._4_._peg_._1732 | -
rxn00763_c: Glycerol:NAD+ oxidoreductase | NAD + Glycerol <=> NADH + H+ + D-Glyceraldehyde | cytosol | 1.1.1.-, 1.1.1.1, 1.1.1.21 | 1293598_._4_._peg_._1844 | -
rxn02235_c: propane-1,3-diol:NAD+ 1-oxidoreductase | NAD + 1,3-Propanediol <=> NADH + H+ + 3-Hydroxypropanal | cytosol | 1.1.1.202 | 1293598_._4_._peg_._2424 or 1293598_._4_._peg_._2424 | -

Genes: 1293598_._4_._peg_._1345, 1293598_._4_._peg_._2420, 1293598_._4_._peg_._1732, 1293598_._4_._peg_._1844, 1293598_._4_._peg_._2424